A KEGG organism pathway
Organism: Brucella canis RM6/66 (Prokaryotes > Bacteria > Alphaproteobacteria > Brucella)
Derived from the reference map by orthology, which does not show that the pathway is active here.

## Reactions
1-Hydroxymethylnaphthalene => 1-Naphthaldehyde. 1-Hydroxymethylnaphthalene + NAD+ <=> 1-Naphthaldehyde + NADH + H+ (R06917, EC 1.1.1.1). Catalysed by alcohol dehydrogenase: DK60_2432, DK60_911; S-(hydroxymethyl)glutathione dehydrogenase / alcohol dehydrogenase: DK60_235; alcohol dehydrogenase, propanol-preferring: DK60_304, DK60_1113.
(2-Naphthyl)methanol => 2-Naphthaldehyde. (2-Naphthyl)methanol + NAD+ <=> 2-Naphthaldehyde + NADH + H+ (R06927, EC 1.1.1.1). Catalysed by alcohol dehydrogenase: DK60_2432, DK60_911; S-(hydroxymethyl)glutathione dehydrogenase / alcohol dehydrogenase: DK60_235; alcohol dehydrogenase, propanol-preferring: DK60_304, DK60_1113.

Name of this pathway: Naphthalene degradation - Brucella canis RM6/66
KEGG pathway bcar00626
Class: Metabolism > Xenobiotics biodegradation and metabolism
